AGORA2 Salmonella enterica subsp enterica serovar Enteritidis str 642044 4 1: Vitamin B2 metabolism
Organism: Salmonella enterica subsp enterica serovar Enteritidis str 642044 4 1
15 reactions and 18 genes.

1. 3,4-Dihydroxy-2-butanone-4-phosphate synthase (DB4PS), EC 4.1.99.12
   D-ribulose 5-phosphate(2-) → 3,4-dihydroxy-2-butanone 4-phosphate + Formate + proton  (cytosol)
   Genes: 984218.3.3596_6.peg
   MetaNetX MNXR26412

2. riboflavin synthase (RBFSa), EC 2.5.1.9
   4-(1-D-Ribitylamino)-5-aminouracil + 3,4-dihydroxy-2-butanone 4-phosphate → 6,7-Dimethyl-8-(1-D-ribityl)lumazine + 2 Water + hydrogenphosphate  (cytosol)
   Genes: 984218.3.4390_8.peg
   MetaNetX MNXR82301

3. riboflavin synthase (RBFSb), EC 2.5.1.9
   2 6,7-Dimethyl-8-(1-D-ribityl)lumazine → 4-(1-D-Ribitylamino)-5-aminouracil + Riboflavin  (cytosol)
   Genes: 984218.3.1957_10.peg
   MetaNetX MNXR84099

4. CTP:riboflavin 5-phosphotransferase (RBF5PT)
   CTP + Riboflavin ⇌ CDP + FMN + proton  (cytosol)
   Genes: WP_000706464.1

5. Acid Phosphatase (FMN) (ACP1_FMN_), EC 3.1.3.2
   FMN + Water → hydrogenphosphate + Riboflavin  (cytosol)
   Genes: WP_000217902.1 or WP_000985570.1
   MetaNetX MNXR68280

6. Riboflavin Kinase (RBFK), EC 2.7.1.26
   ATP + Riboflavin → ADP + FMN + proton  (cytosol)
   Genes: 984218.3.1336_19_17.peg
   KEGG R00549; MetaNetX MNXR103429

7. FMN Adenylyltransferase (FMNAT), EC 2.7.7.2
   ATP + FMN + proton → Flavin adenine dinucleotide oxidized + Diphosphate  (cytosol)
   Genes: 984218.3.1336_19_17.peg
   Rhea 17240; KEGG R00161; MetaNetX MNXR95501

8. diaminohydroxyphosphoribosylaminopryrimidine deaminase (25drapp) (DHPPDA2), EC 3.5.4.26
   2,5-Diamino-6-(ribosylamino)-4-(3H)-pyrimidinone 5-phosphate + Water + proton → 5-Amino-6-(5-phosphoribosylamino)uracil + Ammonium  (cytosol)
   Genes: 984218.3.4389_2_5.peg

9. 5-amino-6-(5-phosphoribosylamino)uracil reductase (APRAUR), EC 1.1.1.193
   5-Amino-6-(5-phosphoribosylamino)uracil + proton + Nicotinamide adenine dinucleotide phosphate - reduced → 5-Amino-6-(5-phosphoribitylamino)uracil + Nicotinamide adenine dinucleotide phosphate  (cytosol)
   Genes: 984218.3.4389_2_5.peg
   MetaNetX MNXR745

10. pyrimidine phosphatase (PMDPHT), EC 3.1.3.-
   5-Amino-6-(5-phosphoribitylamino)uracil + Water → 4-(1-D-Ribitylamino)-5-aminouracil + hydrogenphosphate  (cytosol)
   MetaNetX MNXR4352

11. Ferroxidase (FERO), EC 1.16.3.1
   4 Fe2+ + 4 proton + O2 → 4 Fe3+ + 2 Water  (cytosol)
   Genes: SEEE4441_RS28070
   MetaNetX MNXR2250

12. GTP cyclohydrolase II (GTPCII), EC 3.5.4.25
   GTP + 3 Water → 2,5-Diamino-6-hydroxy-4-(5-phosphoribosylamino)-pyrimidine + Formate + 2 proton + Diphosphate  (cytosol)
   Genes: 984218.3.2239.peg
   MetaNetX MNXR2835

13. diaminohydroxyphosphoribosylaminopyrimidine deaminase (DHPPDA), EC 3.5.4.26
   2,5-Diamino-6-hydroxy-4-(5-phosphoribosylamino)-pyrimidine + Water + proton → 5-Amino-6-(5-phosphoribosylamino)uracil + Ammonium  (cytosol)
   Genes: SEEE4441_RS44680 and SEEE4441_RS44680
   MetaNetX MNXR82287

14. GTP diphosphokinase (GTPDPK), EC 2.7.6.5
   ATP + GTP → AMP + Guanosine 3-diphosphate 5-triphosphate + proton  (cytosol)
   Genes: SEEE4441_RS39230 or SEEE4441_RS37820
   MetaNetX MNXR69192

15. 5-Nucleotidase (dTMP) (NTD5_a), EC 3.1.3.35, 3.1.3.5, 3.1.3.89
   Water + NMN → hydrogenphosphate + N-Ribosylnicotinamide  (cytosol)
   Genes: (SEEE4441_RS47890 or SEEE4441_RS40080 or SEEE4441_RS45060 or SEEE4441_RS30685) or SEEE4441_RS32455
   MetaNetX MNXR15016

Genes: WP_000217902.1, WP_000985570.1, 984218.3.4389_2_5.peg, 984218.3.3596_6.peg, SEEE4441_RS44680, SEEE4441_RS28070, 984218.3.1336_19_17.peg, 984218.3.2239.peg, SEEE4441_RS39230, SEEE4441_RS37820, SEEE4441_RS47890, SEEE4441_RS40080, SEEE4441_RS45060, SEEE4441_RS30685, SEEE4441_RS32455, WP_000706464.1, 984218.3.4390_8.peg, 984218.3.1957_10.peg